Purine and Pyrimidine Biosynthesis in an organism or community that the file does not name
Subsystem of 152 (SBRG/bigg_models), a genome-scale metabolic model of an organism or community that the file does not name. It holds 26 reactions and 22 genes.

reaction | equation | compartment | EC | gene rule | PMID
AIRC3: Phosphoribosylaminoimidazole carboxylase (mutase rxn) | 5-amino-1-(5-phospho-D-ribosyl)imidazole-4-carboxylate <-> 5-phosphoribosyl-5-carboxyaminoimidazole | cytosol | 5.4.99.18 | EKO11_3324 | -
ASPCT: Aspartate carbamoyltransferase | L-Aspartate + Carbamoyl phosphate -> H+ + Phosphate + N-Carbamoyl-L-aspartate | cytosol | 2.1.3.2 | (EKO11_4067 and EKO11_4066) or EKO11_4066 | -
DHORTS: Dihydroorotase | (S)-Dihydroorotate + H2O <-> N-Carbamoyl-L-aspartate + H+ | cytosol | 3.5.2.3 | EKO11_2771 | -
CTPS2: CTP synthase (glutamine) | H2O + L-Glutamine + UTP + ATP -> ADP + L-Glutamate + 2 H+ + CTP + Phosphate | cytosol | 6.3.4.2 | EKO11_0988 | -
DHORD2: Dihydoorotic acid dehydrogenase (quinone8) | Ubiquinone-8 + (S)-Dihydroorotate -> Ubiquinol-8 + Orotate | cytosol | - | EKO11_2885 | -
ORPT: Orotate phosphoribosyltransferase | Diphosphate + Orotidine 5'-phosphate <-> 5-Phospho-alpha-D-ribose 1-diphosphate + Orotate | cytosol | 2.4.2.10 | EKO11_0081 | -
GLUPRT: Glutamine phosphoribosyldiphosphate amidotransferase | 5-Phospho-alpha-D-ribose 1-diphosphate + H2O + L-Glutamine -> Diphosphate + 5-Phospho-beta-D-ribosylamine + L-Glutamate | cytosol | 2.4.2.14 | EKO11_1453 | -
PRAGSr: Phosphoribosylglycinamide synthase | Glycine + ATP + 5-Phospho-beta-D-ribosylamine <-> Phosphate + N1-(5-Phospho-D-ribosyl)glycinamide + H+ + ADP | cytosol | 6.3.4.13 | EKO11_4315 | -
GARFT: Phosphoribosylglycinamide formyltransferase | N1-(5-Phospho-D-ribosyl)glycinamide + 10-Formyltetrahydrofolate <-> 5,6,7,8-Tetrahydrofolate + H+ + N2-Formyl-N1-(5-phospho-D-ribosyl)glycinamide | cytosol | 2.1.2.2 | EKO11_1234 | -
PRFGS: Phosphoribosylformylglycinamidine synthase | H2O + ATP + L-Glutamine + N2-Formyl-N1-(5-phospho-D-ribosyl)glycinamide -> ADP + L-Glutamate + H+ + Phosphate + 2-(Formamido)-N1-(5-phospho-D-ribosyl)acetamidine | cytosol | 6.3.5.3 | EKO11_1176 | -
PRAIS: Phosphoribosylaminoimidazole synthase | 2-(Formamido)-N1-(5-phospho-D-ribosyl)acetamidine + ATP -> ADP + 5-amino-1-(5-phospho-D-ribosyl)imidazole + 2 H+ + Phosphate | cytosol | 6.3.3.1 | EKO11_1235 | -
AIRC2: Phosphoribosylaminoimidazole carboxylase | ATP + Bicarbonate + 5-amino-1-(5-phospho-D-ribosyl)imidazole -> ADP + H+ + 5-phosphoribosyl-5-carboxyaminoimidazole + Phosphate | cytosol | 6.3.4.18 | EKO11_3325 | -
AICART: Phosphoribosylaminoimidazolecarboxamide formyltransferase | 5-Amino-1-(5-Phospho-D-ribosyl)imidazole-4-carboxamide + 10-Formyltetrahydrofolate <-> 5,6,7,8-Tetrahydrofolate + 5-Formamido-1-(5-phospho-D-ribosyl)imidazole-4-carboxamide | cytosol | 2.1.2.3 | EKO11_4314 | -
IMPC: IMP cyclohydrolase | IMP + H2O <-> 5-Formamido-1-(5-phospho-D-ribosyl)imidazole-4-carboxamide | cytosol | 2.1.2.3, 3.5.4.10 | EKO11_4314 | -
GART: GAR transformylase-T | N1-(5-Phospho-D-ribosyl)glycinamide + Formate + ATP -> Phosphate + H+ + ADP + N2-Formyl-N1-(5-phospho-D-ribosyl)glycinamide | cytosol | 2.1.2, 2.1.2.- | EKO11_1921 | -
DHORD5: Dihydroorotic acid (menaquinone-8) | Menaquinone 8 + (S)-Dihydroorotate -> Orotate + Menaquinol 8 | cytosol | - | EKO11_2885 | -
OMPDC: Orotidine-5'-phosphate decarboxylase | H+ + Orotidine 5'-phosphate -> UMP + CO2 | cytosol | 4.1.1.23 | EKO11_2570 | -
PRASCSi: Phosphoribosylaminoimidazolesuccinocarboxamide synthase | 5-amino-1-(5-phospho-D-ribosyl)imidazole-4-carboxylate + L-Aspartate + ATP -> ADP + (S)-2-[5-Amino-1-(5-phospho-D-ribosyl)imidazole-4-carboxamido]succinate + H+ + Phosphate | cytosol | 6.3.2.6 | EKO11_1259 | -
ADSL2r: Adenylosuccinate lyase | (S)-2-[5-Amino-1-(5-phospho-D-ribosyl)imidazole-4-carboxamido]succinate <-> 5-Amino-1-(5-Phospho-D-ribosyl)imidazole-4-carboxamide + Fumarate | cytosol | 4.3.2.2 | EKO11_2703 | -
ADSL1r: Adenylsuccinate lyase | N6-(1,2-Dicarboxyethyl)-AMP <-> AMP + Fumarate | cytosol | 4.3.2.2 | EKO11_2703 | -
DHORDfum: Fumarate dependent DHORD | Fumarate + (S)-Dihydroorotate -> Orotate + Succinate | cytosol | 1.3.98.1 | - | -
PRASCS | L-Aspartate + 5-amino-1-(5-phospho-D-ribosyl)imidazole-4-carboxylate + ATP <-> (S)-2-[5-Amino-1-(5-phospho-D-ribosyl)imidazole-4-carboxamido]succinate + H+ + Phosphate + ADP | cytosol | - | EKO11_1259 | -
ADSS: Adenylosuccinate synthase | GTP + L-Aspartate + IMP -> N6-(1,2-Dicarboxyethyl)-AMP + GDP + Phosphate + 2 H+ | cytosol | 6.3.4.4 | EKO11_4135 | -
GMPR: GMP reductase | Nicotinamide adenine dinucleotide phosphate - reduced + 2 H+ + GMP -> IMP + Nicotinamide adenine dinucleotide phosphate + Ammonium | cytosol | 1.7.1.7 | EKO11_3811 | -
IMPD: IMP dehydrogenase | IMP + H2O + Nicotinamide adenine dinucleotide -> Nicotinamide adenine dinucleotide - reduced + H+ + Xanthosine 5'-phosphate | cytosol | 1.1.1.205 | EKO11_1225 | -
GMPS2: GMP synthase | H2O + L-Glutamine + Xanthosine 5'-phosphate + ATP -> Diphosphate + AMP + GMP + 2 H+ + L-Glutamate | cytosol | 6.3.5.2 | EKO11_1226 | -